Amino Acid Metabolism in an organism or community that the file does not name
Subsystem of iTri101 (Robaina/cgem_galapagos), a genome-scale metabolic model of an organism or community that the file does not name. It holds 25 reactions and 23 genes.

- NAD+ + 3-Isopropylmalate => NADH + H+ + 2-isopropyl-3-oxosuccinate in the cytosol. 3-Isopropylmalate:NAD+ oxidoreductase (EC 1.1.1.85), encoded by Tery_4403.
- H+ + 2-isopropyl-3-oxosuccinate => CO2 + 4-methyl-2-oxopentanoate in the cytosol. 2-Oxo-4-methyl-3-carboxypentanoate decarboxylation (EC 1.1.1.85), encoded by Tery_4403.
- H2O + asp_arg2 => 2 L-Asp-4-L-Arg in the cytosol. Cyanophycinase (EC 3.4.15.6), encoded by Tery_1964.
- ATP + L-Aspartate + L-Asp-4-L-Arg => ADP + H+ + Inorganic Phosphate + L-Arg-L-Asp-L-Asp in the cytosol. Cyanophycinase: Arginine Adding (EC 3.4.15.6), encoded by Tery_1964.
- ATP + L-Arginine + L-Arg-L-Asp-L-Asp => ADP + H+ + Inorganic Phosphate + cyanophycin_dimer in the cytosol. Cyanophycinase: Aspartate Adding (EC 3.4.15.6), encoded by Tery_1964.
- H2O + Chitobiose => 2 N-Acetyl-D-glucosamine in the cytosol. Hexosaminidase (EC 3.2.1.52), encoded by Tery_3725.
- ATP + L-Aspartate + L-Arginine => ADP + Inorganic Phosphate + L-Asp-4-L-Arg in the cytosol. Cyanophycinase: Initiation (EC 3.4.15.6), encoded by Tery_1964.
- H2O + formylmethionine => L-Methionine + Formate in the cytosol. formylmethionine deformylase (EC 3.5.1.88), encoded by (Tery_0808) and (Tery_5060).
- ATP + H2O + L-Methionine => Inorganic Phosphate + Inorganic Diphosphate + S-Adenosyl-L-methionine in the cytosol. ATP:L-methione S-adenosyltransferase (EC 2.5.1.6), encoded by Tery_4661.
- NAD+ + 3-Phosphoglycerate <=> NADH + H+ + 3-Phosphonooxypyruvate in the cytosol. 3-Phospho-D-glycerate:NAD+ 2-oxidoreductase (EC 1.1.1.95), encoded by Tery_4196.
- H+ + 2 Pyruvate => CO2 + ALCTT in the cytosol. 2-Acetolactate pyruvate-lyase (carboxylating) (EC 2.2.1.6), encoded by ((Tery_1850) and (Tery_1928)) or ((Tery_1850) and (Tery_2843)).
- H2O + N-Acetylornithine => Acetate + Ornithine in the cytosol. ornithine synthesis (EC 3.5.1.16), no gene assigned.
- NAD+ + 2 H2O + 1-Pyrroline-5-carboxylate => NADH + H+ + L-Glutamate in the cytosol. L-1-Pyrroline-5-carboxylate:NAD+ oxidoreductase (EC 1.5.5.2), encoded by Tery_3446.
- 2-Oxoglutarate + N-succinyl-L-2_6-diaminoheptanedioate <=> L-Glutamate + succinyl-e-keto-alpha-aminopimelate in the cytosol. succinyldiaminopimelate transaminase (EC 2.6.1.17), encoded by Tery_0944.
- H2O + N-Succinyl-L-glutamate <=> L-Glutamate + Succinate in the cytosol. N-succinyl-L-glutamate amidohydrolase (EC 3.5.1.96), encoded by Tery_3439.
- NADPH + H+ + Dihydrodipicolinate => NADP+ + H2O + tetrahydrodipicolinate in the cytosol. 2,3,4,5-Tetrahydrodipicolinate:NADP+ oxidoreductase (EC 1.17.1.8), encoded by Tery_3623.
- methylthioribose-1-phosphate <=> methylthioribulose-1-phosphate in the cytosol. 5-Methylthio-5-deoxy-D-ribose-1-phosphate ketol-isomerase (EC 5.3.1.23), encoded by Tery_2078.
- 5-10-Methylenetetrahydrofolate + H2O + 3-Methyl-2-oxobutanoate => Tetrahydrofolate + 2-Dehydropantoate in the cytosol. 5,10-Methylenetetrahydrofolate:3-methyl-2-oxobutanoate (EC 2.1.2.11), encoded by Tery_4423.
- NADPH + H+ + 2-Dehydropantoate => NADP+ + Pantoate in the cytosol. (R)-Pantoate:NADP+ 2-oxidoreductase (EC 1.1.1.169), encoded by Tery_2807.
- 4a-Hydroxytetrahydrobiopterin => H2O + Dihydrobiopterin in the cytosol. 4a-hydroxytetrahydrobiopterin hydro-lyase (EC 4.2.1.96), encoded by Tery_1232.
- NADPH + H+ + Dihydrobiopterin => NADP+ + Tetrahydrobiopterin in the cytosol. NADPH:6,7-dihydropteridine oxidoreductase (EC 1.5.1.34), encoded by Tery_0696.
- H2O + S-Adenosylhomocysteine => Homocysteine + Adenosine in the cytosol. S-Adenosyl-L-homocysteine hydrolase (EC 3.3.1.1), encoded by Tery_2623.
- H+ + L-Threonine_phosphate <=> CO2 + R-1-Aminopropan-2-yl_phosphate in the cytosol. L-threonine-O-3-phosphate carboxy-lyase (EC 4.1.1.81), encoded by Tery_1611.
- H2O + Diatomic oxygen + Aminoacetone => Ammonium + Hydrogen peroxide + Methylglyoxal in the cytosol. Aminoacetone:oxygen oxidoreductase(deaminating)(flavin-containing) (EC 1.4.3.4, 1.4.3.6, 1.4.3.21), encoded by (Tery_1366) and (Tery_1383).
- H2O + Diatomic oxygen + Tyramine => Ammonium + Hydrogen peroxide + 4-Hydroxyphenylacetaldehyde in the cytosol. Tyramine:oxygen oxidoreductase(deaminating)(flavin-containing) (EC 1.4.3.4, 1.4.3.6, 1.4.99.4, 1.4.3.21), encoded by Tery_1366.